Bile acid synthesis in Bacillus cereus IS195
Subsystem of AGORA2 Bacillus cereus IS195, a genome-scale metabolic model of Bacillus cereus IS195, version 2.01. It holds 3 reactions and 12 genes.

1. Propanoyl Coenzyme A C-Acyltransferase cytosolic (HMR_1710c)
   3a,7a-Dihydroxy-5b-24-oxocholestanoyl-CoA + CoA => chenodeoxycholoyl coenzyme a + Propanoyl-CoA  (cytosol)
   Genes: WP_001084170.1

2. Palmitoyl Coenzyme A Hydrolase (RE1834C)
   choloyl-CoA(4-) + H2O => Cholate + CoA + H+  (cytosol)
   Genes: WP_000134902.1 or IGQ_RS19195

3. Alcohol Dehydrogenase Bile Acid Biosynthesis (r0739)
   NAD+ + 5beta-cholestane-3alpha,7alpha,26-triol <=> H+ + NADH + 3alpha,7alpha-dihydroxy-5beta-cholestan-26-al  (cytosol)
   Genes: WP_000645253.1 or WP_000546064.1 or IGQ_RS19580 or IGQ_RS15835 or IGQ_RS02220 or WP_000437340.1 or IGQ_RS17960 or WP_000644320.1 or WP_001158497.1

Genes: WP_001084170.1, WP_000134902.1, IGQ_RS19195, WP_000645253.1, WP_000546064.1, IGQ_RS19580, IGQ_RS15835, IGQ_RS02220, WP_000437340.1, IGQ_RS17960, WP_000644320.1, WP_001158497.1